# Metabolic pathways - Devosia oryziradicis (part 5 of 7)
KEGG pathway doy01100
Organism: Devosia oryziradicis (Prokaryotes > Bacteria > Alphaproteobacteria > Devosia)
The steps and any description are KEGG's general ones. This genome's genes are matched to them by orthology.

Further reactions
* L-Tryptophan <=> 7-Chloro-L-tryptophan. L-Tryptophan + FADH2 + Cl- + Oxygen + H+ <=> 7-Chloro-L-tryptophan + FAD + 2 H2O (R09570, EC 1.14.19.9). Catalysed by tryptophan 7-halogenase: JI749_05785.
* Ammonia <=> L-Glutamine. ATP + L-Glutamate + Ammonia <=> ADP + Orthophosphate + L-Glutamine (R00253, EC 6.3.1.2). Catalysed by glutamine synthetase: glnA (JI749_12080), JI749_17150.
* (2R)-3-Sulfolactate <=> 3-Sulfopyruvate. (2R)-3-Sulfolactate + NAD+ <=> 3-Sulfopyruvate + NADH + H+ (R07136, EC 1.1.1.37). Catalysed by malate dehydrogenase: mdh.
* L-Tyrosine <=> 3-(4-Hydroxyphenyl)pyruvate. L-Tyrosine + 2-Oxoglutarate <=> 3-(4-Hydroxyphenyl)pyruvate + L-Glutamate (R00734, EC 2.6.1.1, 2.6.1.9). Catalysed by aspartate aminotransferase: JI749_08690; aspartate aminotransferase: JI749_16520; histidinol-phosphate aminotransferase: JI749_04280, JI749_09430.
* 4-Fumarylacetoacetate <=> Acetoacetate + Fumarate. Acetoacetate + Fumarate <=> 4-Fumarylacetoacetate + H2O (R01364, EC 3.7.1.2). Catalysed by fumarylacetoacetate (FAA) hydrolase: JI749_14545.
* 3-Oxopropanoate <=> Acetyl-CoA. 3-Oxopropanoate + CoA + NAD+ <=> Acetyl-CoA + CO2 + NADH + H+ (R00705, EC 1.2.1.18, 1.2.1.27). Catalysed by malonate-semialdehyde dehydrogenase (acetylating) / methylmalonate-semialdehyde dehydrogenase: JI749_01865, JI749_08165.
* 3-Oxopropanoate <=> Acetyl-CoA. 3-Oxopropanoate + CoA + NADP+ <=> Acetyl-CoA + CO2 + NADPH + H+ (R00706, EC 1.2.1.18). Catalysed by malonate-semialdehyde dehydrogenase (acetylating) / methylmalonate-semialdehyde dehydrogenase: JI749_01865, JI749_08165.
* O-Phospho-L-homoserine <=> L-Threonine. O-Phospho-L-homoserine + H2O <=> L-Threonine + Orthophosphate (R01466, EC 4.2.3.1). Catalysed by threonine synthase: JI749_16025.
* D-Galacturonate <=> D-Tagaturonate (R01983, EC 5.3.1.12). Catalysed by glucuronate isomerase: uxaC.
* 3-Aminopropanal <=> beta-Alanine. 3-Aminopropanal + NAD+ + H2O <=> beta-Alanine + NADH + H+ (R00904, EC 1.2.1.3). Catalysed by aldehyde dehydrogenase (NAD+): JI749_00110.
* UDP-N-acetyl-2-amino-2-deoxy-D-glucuronate <=> UDP-2-acetamido-2-deoxy-alpha-D-ribo-hex-3-uluronate. UDP-N-acetyl-2-amino-2-deoxy-D-glucuronate + NAD+ <=> UDP-2-acetamido-2-deoxy-alpha-D-ribo-hex-3-uluronate + NADH + H+ (R10140, EC 1.1.1.335). Catalysed by UDP-N-acetyl-2-amino-2-deoxyglucuronate dehydrogenase: JI749_13300.
* 1D-myo-Inositol 3-phosphate <=> myo-Inositol. 1D-myo-Inositol 3-phosphate + H2O <=> myo-Inositol + Orthophosphate (R01187, EC 3.1.3.25). Catalysed by myo-inositol-1(or 4)-monophosphatase: JI749_05965, JI749_13775, JI749_16110.
* N4-Acetylaminobutanal <=> 4-Acetamidobutanoate. N4-Acetylaminobutanal + NAD+ + H2O <=> 4-Acetamidobutanoate + NADH + H+ (R05050, EC 1.2.1.3). Catalysed by aldehyde dehydrogenase (NAD+): JI749_00110.
* 6-Phospho-D-gluconate <=> 2-Dehydro-3-deoxy-6-phospho-D-gluconate. 6-Phospho-D-gluconate <=> 2-Dehydro-3-deoxy-6-phospho-D-gluconate + H2O (R02036, EC 4.2.1.12). Catalysed by phosphogluconate dehydratase: JI749_16160.
* 2-Oxo-2,3-dihydrofuran-5-acetate <=> 3-Oxoadipate. 2-Oxo-2,3-dihydrofuran-5-acetate + H2O <=> 3-Oxoadipate (R02991, EC 3.1.1.24). Catalysed by 3-oxoadipate enol-lactonase: pcaD (JI749_06575).
* 1-Acyl-sn-glycerol 3-phosphate <=> Phosphatidate. Phosphatidate + CoA <=> 1-Acyl-sn-glycerol 3-phosphate + Acyl-CoA (R02241, EC 2.3.1.51). Catalysed by 1-acyl-sn-glycerol-3-phosphate acyltransferase: JI749_04325.
* 2,5-Dioxopentanoate <=> 2-Oxoglutarate. 2,5-Dioxopentanoate + NADP+ + H2O <=> 2-Oxoglutarate + NADPH + H+ (R00264, EC 1.2.1.3). Catalysed by aldehyde dehydrogenase (NAD+): JI749_00110.
* (S)-1-Pyrroline-5-carboxylate <=> L-Proline. L-Proline + NAD+ <=> (S)-1-Pyrroline-5-carboxylate + NADH + H+ (R01248, EC 1.5.1.2). Catalysed by pyrroline-5-carboxylate reductase: JI749_07725.
* 4-Amino-5-hydroxymethyl-2-methylpyrimidine diphosphate + 4-Methyl-5-(2-phosphooxyethyl)thiazole <=> Thiamin monophosphate. 4-Amino-5-hydroxymethyl-2-methylpyrimidine diphosphate + 4-Methyl-5-(2-phosphooxyethyl)thiazole <=> Diphosphate + Thiamin monophosphate (R03223, EC 2.5.1.3). Catalysed by thiamine-phosphate pyrophosphorylase: JI749_05980.
* D-glycero-alpha-D-manno-Heptose 7-phosphate <=> D-glycero-alpha-D-manno-Heptose 1,7-bisphosphate. D-glycero-alpha-D-manno-Heptose 7-phosphate + ATP <=> D-glycero-alpha-D-manno-Heptose 1,7-bisphosphate + ADP (R09770, EC 2.7.1.168). Catalysed by D-glycero-alpha-D-manno-heptose-7-phosphate kinase: JI749_13905.
* 3-(Methylthio)acryloyl-CoA <=> Methanethiol + Acetaldehyde. 3-(Methylthio)acryloyl-CoA + 2 H2O <=> Acetaldehyde + Methanethiol + CoA + CO2 (R10936, EC 4.2.1.155). Catalysed by (methylthio)acryloyl-CoA hydratase: JI749_05660.
* N-Acetylmuramic acid alpha-1-phosphate <=> UDP-N-acetylmuramate. N-Acetylmuramic acid alpha-1-phosphate + UTP <=> UDP-N-acetylmuramate + Diphosphate (R11025, EC 2.7.7.99). Catalysed by N-acetyl-alpha-D-muramate 1-phosphate uridylyltransferase: JI749_01795.
* Prephenate <=> Phenylpyruvate. Prephenate <=> Phenylpyruvate + H2O + CO2 (R01373, EC 4.2.1.51). Catalysed by prephenate dehydratase: JI749_17360.
* Phenylpyruvate <=> L-Phenylalanine. L-Phenylalanine + 2-Oxoglutarate <=> Phenylpyruvate + L-Glutamate (R00694, EC 2.6.1.1, 2.6.1.9). Catalysed by aspartate aminotransferase: JI749_08690; aspartate aminotransferase: JI749_16520; histidinol-phosphate aminotransferase: JI749_04280, JI749_09430.
* Prephenate <=> 3-(4-Hydroxyphenyl)pyruvate. Prephenate + NAD+ <=> 3-(4-Hydroxyphenyl)pyruvate + CO2 + NADH + H+ (R01728, EC 1.3.1.12). Catalysed by cyclohexadieny/prephenate dehydrogenase: JI749_04275.
* Succinate semialdehyde <=> Succinate. Succinate semialdehyde + NAD+ + H2O <=> Succinate + NADH + H+ (R00713, EC 1.2.1.16). Catalysed by succinate-semialdehyde dehydrogenase / glutarate-semialdehyde dehydrogenase: JI749_14770.
* Succinate semialdehyde <=> Succinate. Succinate semialdehyde + NADP+ + H2O <=> Succinate + NADPH + H+ (R00714, EC 1.2.1.16, 1.2.1.79). Catalysed by succinate-semialdehyde dehydrogenase / glutarate-semialdehyde dehydrogenase: JI749_14770.
* L-Arogenate <=> L-Tyrosine. L-Arogenate + NAD+ <=> L-Tyrosine + CO2 + NADH + H+ (R00732, EC 1.3.1.43). Catalysed by cyclohexadieny/prephenate dehydrogenase: JI749_04275.
* alpha-D-Glucose 6-phosphate <=> D-Glucose 1-phosphate. D-Glucose 1-phosphate <=> alpha-D-Glucose 6-phosphate (R00959, EC 5.4.2.2). Catalysed by phosphoglucomutase: JI749_08235.
* Phosphatidate <=> CDP-diacylglycerol. CTP + Phosphatidate <=> Diphosphate + CDP-diacylglycerol (R01799, EC 2.7.7.41). Catalysed by phosphatidate cytidylyltransferase: JI749_11155.
* L-Ornithine <=> D-Ornithine (R00672, EC 5.1.1.10). Catalysed by amino-acid racemase: JI749_03545.
* L-Arogenate <=> L-Phenylalanine. L-Arogenate <=> L-Phenylalanine + H2O + CO2 (R00691, EC 4.2.1.51). Catalysed by prephenate dehydratase: JI749_17360.
* Hexadecanoic acid <=> Palmitoyl-CoA. ATP + Hexadecanoic acid + CoA <=> AMP + Palmitoyl-CoA + Diphosphate (R01280, EC 6.2.1.3). Catalysed by long-chain-fatty-acid---CoA ligase: JI749_05425.
* Ubiquinone + NADH + H+ => Ubiquinol + NAD+. Ubiquinone + NADH + H+ + 4 H+ <=> Ubiquinol + NAD+ + 4 H+ (R11945, EC 7.1.1.2). Catalysed by NADH-quinone oxidoreductase subunit A: JI749_11955; NADH-quinone oxidoreductase subunit B: JI749_11950; NADH-quinone oxidoreductase subunit C: JI749_11945; NADH-quinone oxidoreductase subunit D: JI749_11940; NADH-quinone oxidoreductase subunit E: nuoE (JI749_11935); NADH-quinone oxidoreductase subunit F: nuoF (JI749_11930); NADH-quinone oxidoreductase subunit G: JI749_11925; NADH-quinone oxidoreductase subunit H: nuoH (JI749_11920); NADH-quinone oxidoreductase subunit I: nuoI (JI749_11915); NADH-quinone oxidoreductase subunit J: JI749_11910; NADH-quinone oxidoreductase subunit K: nuoK (JI749_11905); NADH-quinone oxidoreductase subunit L: nuoL (JI749_11900); NADH-quinone oxidoreductase subunit M: JI749_11895; NADH-quinone oxidoreductase subunit N: nuoN (JI749_11890).
* D-Ribose 5-phosphate <=> 5-Phospho-alpha-D-ribose 1-diphosphate. ATP + D-Ribose 5-phosphate <=> AMP + 5-Phospho-alpha-D-ribose 1-diphosphate (R01049, EC 2.7.6.1). Catalysed by ribose-phosphate pyrophosphokinase: JI749_07690.
* 2-Oxoadipate <=> Glutaryl-CoA. 2-Oxoadipate + CoA + NAD+ <=> Glutaryl-CoA + CO2 + NADH + H+ (R01933, EC 1.2.1.-). Catalysed by dihydrolipoyl dehydrogenase: JI749_06880, lpdA; 2-oxoglutarate dehydrogenase E2 component (dihydrolipoamide succinyltransferase): odhB.
* Malonyl-[acyl-carrier protein] + Hexadecanoyl-[acp] <=> 3-Oxostearoyl-[acp]. Hexadecanoyl-[acp] + Malonyl-[acyl-carrier protein] <=> 3-Oxostearoyl-[acp] + Acyl-carrier protein + CO2 (R07762, EC 2.3.1.179, 2.3.1.41). Catalysed by 3-oxoacyl-[acyl-carrier-protein] synthase I: fabB; 3-oxoacyl-[acyl-carrier-protein] synthase II: fabF.
* 3-Oxostearoyl-[acp] <=> (3R)-3-Hydroxyoctadecanoyl-[acyl-carrier protein]. 3-Oxostearoyl-[acp] + NADPH + H+ <=> (3R)-3-Hydroxyoctadecanoyl-[acyl-carrier protein] + NADP+ (R07763, EC 1.1.1.100). Catalysed by 3-oxoacyl-[acyl-carrier protein] reductase: JI749_03730, fabG, JI749_15585.
* (3R)-3-Hydroxyoctadecanoyl-[acyl-carrier protein] <=> (2E)-Octadecenoyl-[acp]. (3R)-3-Hydroxyoctadecanoyl-[acyl-carrier protein] <=> (2E)-Octadecenoyl-[acp] + H2O (R07764, EC 2.3.1.-, 4.2.1.-). Catalysed by 3-hydroxyacyl-[acyl-carrier-protein] dehydratase: fabZ.
* Retinol <=> Retinal. Retinol + NAD+ <=> Retinal + NADH + H+ (R02124, EC 1.1.1.1). Catalysed by alcohol dehydrogenase: JI749_10250; S-(hydroxymethyl)glutathione dehydrogenase / alcohol dehydrogenase: JI749_10530.
* CoA <=> Acyl-carrier protein. CoA + Apo-[acyl-carrier protein] <=> Adenosine 3',5'-bisphosphate + Acyl-carrier protein (R01625, EC 2.7.8.7). Catalysed by holo-[acyl-carrier protein] synthase: JI749_13660.
* Pantetheine 4'-phosphate <=> Dephospho-CoA. Dephospho-CoA + H2O <=> Pantetheine 4'-phosphate + AMP (R03036, EC 3.6.1.9). Catalysed by nucleoside triphosphate diphosphatase: mazG (JI749_11445).
* (S)-3-Hydroxybutanoyl-CoA <=> (R)-3-Hydroxybutanoyl-CoA (R03276, EC 5.1.2.3). Catalysed by 3-hydroxyacyl-CoA dehydrogenase / enoyl-CoA hydratase / 3-hydroxybutyryl-CoA epimerase: JI749_05435.
* Crotonoyl-CoA <=> Butanoyl-CoA. Butanoyl-CoA + NAD+ <=> Crotonoyl-CoA + NADH + H+ (R01171, EC 1.3.1.44). Catalysed by enoyl-[acyl-carrier protein] reductase / trans-2-enoyl-CoA reductase (NAD+): JI749_16150.
* 3-Oxopropanoate <=> beta-Alanine. L-Alanine + 3-Oxopropanoate <=> Pyruvate + beta-Alanine (R00907, EC 2.6.1.18). Catalysed by beta-alanine--pyruvate transaminase: JI749_01870.
* L-Glutamate <=> L-Glutamine. L-Glutamine + H2O <=> L-Glutamate + Ammonia (R00256, EC 3.5.1.2, 6.3.5.5). Catalysed by carbamoyl-phosphate synthase large subunit: carB; carbamoyl-phosphate synthase small subunit: carA; phosphoribosylformylglycinamidine synthase subunit PurQ / glutaminase: purQ.
* 2-Oxoglutarate <=> L-Glutamate. 2 L-Glutamate + NADP+ <=> L-Glutamine + 2-Oxoglutarate + NADPH + H+ (R00114, EC 1.4.1.13). Catalysed by glutamate synthase (NADPH) large chain: gltB; glutamate synthase (NADPH) small chain: JI749_05190.
* L-Glutamate <=> (S)-1-Pyrroline-5-carboxylate. (S)-1-Pyrroline-5-carboxylate + NAD+ + 2 H2O <=> L-Glutamate + NADH + H+ (R00707, EC 1.2.1.88). Catalysed by RHH-type transcriptional regulator, proline utilization regulon repressor / proline dehydrogenase / delta 1-pyrroline-5-carboxylate dehydrogenase: putA.
* 2-Oxoglutarate <=> L-Glutamate. L-Glutamate + NAD+ + H2O <=> 2-Oxoglutarate + Ammonia + NADH + H+ (R00243, EC 1.4.1.2). Catalysed by glutamate dehydrogenase: JI749_14460.
* Glyoxylate <=> Glycolate. Glycolate + NADP+ <=> Glyoxylate + NADPH + H+ (R00465, EC 1.1.1.79). Catalysed by glyoxylate/hydroxypyruvate reductase: JI749_00010.
* (4R)-4-Hydroxy-2-oxoglutarate <=> L-erythro-4-Hydroxyglutamate. L-erythro-4-Hydroxyglutamate + 2-Oxoglutarate <=> (4R)-4-Hydroxy-2-oxoglutarate + L-Glutamate (R05052, EC 2.6.1.1). Catalysed by aspartate aminotransferase: JI749_08690; aspartate aminotransferase: JI749_16520.
* L-erythro-4-Hydroxyglutamate <=> L-1-Pyrroline-3-hydroxy-5-carboxylate. L-1-Pyrroline-3-hydroxy-5-carboxylate + NAD+ + 2 H2O <=> L-erythro-4-Hydroxyglutamate + NADH + H+ (R04444, EC 1.2.1.88). Catalysed by RHH-type transcriptional regulator, proline utilization regulon repressor / proline dehydrogenase / delta 1-pyrroline-5-carboxylate dehydrogenase: putA.
* L-erythro-4-Hydroxyglutamate <=> L-1-Pyrroline-3-hydroxy-5-carboxylate. L-1-Pyrroline-3-hydroxy-5-carboxylate + NADP+ + 2 H2O <=> L-erythro-4-Hydroxyglutamate + NADPH + H+ (R04445, EC 1.2.1.88). Catalysed by RHH-type transcriptional regulator, proline utilization regulon repressor / proline dehydrogenase / delta 1-pyrroline-5-carboxylate dehydrogenase: putA.
* L-erythro-4-Hydroxyglutamate <=> L-4-Hydroxyglutamate semialdehyde. L-erythro-4-Hydroxyglutamate + NADH + H+ <=> L-4-Hydroxyglutamate semialdehyde + NAD+ + H2O (R05051, EC 1.2.1.88). Catalysed by RHH-type transcriptional regulator, proline utilization regulon repressor / proline dehydrogenase / delta 1-pyrroline-5-carboxylate dehydrogenase: putA.
* Hydroxypyruvate <=> 2-Hydroxy-3-oxopropanoate (R01394, EC 5.3.1.22). Catalysed by hydroxypyruvate isomerase: JI749_02720, JI749_05275.
* Glycine <=> L-Threonine. L-Threonine <=> Glycine + Acetaldehyde (R00751, EC 4.1.2.48). Catalysed by threonine aldolase: ltaE (JI749_07745).
* L-Aspartate <=> D-Aspartate (R00491, EC 5.1.1.13). Catalysed by aspartate racemase: JI749_05520.
* Pyruvate <=> (S)-Lactate. (S)-Lactate + 2 Ferricytochrome c <=> Pyruvate + 2 Ferrocytochrome c + 2 H+ (R00196, EC 1.1.2.3). Catalysed by L-lactate dehydrogenase (cytochrome): JI749_05030.
* Acetate <=> Acetyl adenylate. ATP + Acetate <=> Diphosphate + Acetyl adenylate (R00316, EC 6.2.1.1). Catalysed by acetyl-CoA synthetase: acs.
* Acetyl adenylate <=> Acetyl-CoA. Acetyl adenylate + CoA <=> AMP + Acetyl-CoA (R00236, EC 6.2.1.1). Catalysed by acetyl-CoA synthetase: acs.
* Acetaldehyde <=> Acetate. Acetaldehyde + NAD+ + H2O <=> Acetate + NADH + H+ (R00710, EC 1.2.1.3). Catalysed by aldehyde dehydrogenase (NAD+): JI749_00110.
* alpha-D-Ribose 1-methylphosphonate 5-triphosphate <=> alpha-D-Ribose 1-methylphosphonate 5-phosphate. alpha-D-Ribose 1-methylphosphonate 5-triphosphate + H2O <=> alpha-D-Ribose 1-methylphosphonate 5-phosphate + Diphosphate (R10186, EC 3.6.1.63). Catalysed by alpha-D-ribose 1-methylphosphonate 5-triphosphate diphosphatase: JI749_01070.
* alpha-D-Ribose 1,2-cyclic phosphate 5-phosphate <=> D-Ribose 1,5-bisphosphate. alpha-D-Ribose 1,2-cyclic phosphate 5-phosphate + H2O <=> D-Ribose 1,5-bisphosphate (R10205, EC 3.1.4.55). Catalysed by phosphoribosyl 1,2-cyclic phosphate phosphodiesterase: JI749_11390.
* D-Ribose 1,5-bisphosphate <=> 5-Phospho-alpha-D-ribose 1-diphosphate. D-Ribose 1,5-bisphosphate + ATP <=> 5-Phospho-alpha-D-ribose 1-diphosphate + ADP (R06836, EC 2.7.4.23). Catalysed by ribose 1,5-bisphosphokinase: phnN (JI749_01075).
* Acetyl phosphate <=> Acetate. Acetyl phosphate + H2O <=> Acetate + Orthophosphate (R00317, EC 3.6.1.7). Catalysed by acylphosphatase: JI749_05015.
* Pyruvate <=> Acetyl-CoA. Pyruvate + CoA + NAD+ <=> Acetyl-CoA + CO2 + NADH + H+ (R00209, EC 1.2.1.104). Catalysed by pyruvate dehydrogenase E1 component subunit alpha: pdhA (JI749_11565); pyruvate dehydrogenase E1 component subunit beta: JI749_11555; pyruvate dehydrogenase E1 component: JI749_08470; dihydrolipoyl dehydrogenase: JI749_06880, lpdA; pyruvate dehydrogenase E2 component (dihydrolipoyllysine-residue acetyltransferase): JI749_11550.
* Pyruvate <=> (R)-Lactate. (R)-Lactate + Acceptor <=> Pyruvate + Reduced acceptor (R00297, EC 1.1.99.6). Catalysed by D-lactate dehydrogenase: JI749_02345.
* Pyruvate <=> L-Cysteine. L-Cysteine + H2O <=> Hydrogen sulfide + Pyruvate + Ammonia (R00782, EC 4.4.1.13). Catalysed by cysteine-S-conjugate beta-lyase: metC.
* L-Cystine <=> Thiocysteine. L-Cystine + H2O <=> Pyruvate + Ammonia + Thiocysteine (R02408, EC 4.4.1.13). Catalysed by cysteine-S-conjugate beta-lyase: metC.
* L-Cysteate <=> 3-Sulfopyruvate. L-Cysteate + 2-Oxoglutarate <=> 3-Sulfopyruvate + L-Glutamate (R02433, EC 2.6.1.1). Catalysed by aspartate aminotransferase: JI749_08690; aspartate aminotransferase: JI749_16520.
* D-Alanine <=> D-Alanyl-D-alanine. ATP + 2 D-Alanine <=> ADP + Orthophosphate + D-Alanyl-D-alanine (R01150, EC 6.3.2.4). Catalysed by D-alanine-D-alanine ligase: JI749_08920.
* Pyruvate <=> Mercaptopyruvate. Mercaptopyruvate + Thioredoxin <=> Hydrogen sulfide + Pyruvate + Thioredoxin disulfide (R03105, EC 2.8.1.2). Catalysed by thiosulfate/3-mercaptopyruvate sulfurtransferase: sseA (JI749_07145).
* L-Cysteine <=> D-Cysteine (R00903, EC 5.1.1.10). Catalysed by amino-acid racemase: JI749_03545.
* 3-Sulfinylpyruvate <=> 3-Sulfino-L-alanine. 3-Sulfino-L-alanine + 2-Oxoglutarate <=> 3-Sulfinylpyruvate + L-Glutamate (R02619, EC 2.6.1.1). Catalysed by aspartate aminotransferase: JI749_08690; aspartate aminotransferase: JI749_16520.
* L-Cysteine + [Enzyme]-cysteine <=> [Enzyme]-S-sulfanylcysteine. [Enzyme]-cysteine + L-Cysteine <=> [Enzyme]-S-sulfanylcysteine + L-Alanine (R07460, EC 2.8.1.7). Catalysed by cysteine desulfurase: JI749_12165.
* Mercaptopyruvate <=> L-Cysteine. L-Cysteine + 2-Oxoglutarate <=> Mercaptopyruvate + Glutamate (R00896, EC 2.6.1.1). Catalysed by aspartate aminotransferase: JI749_08690; aspartate aminotransferase: JI749_16520.
* Phosphoenolpyruvate <=> Pyruvate. Nucleoside triphosphate + Pyruvate <=> NDP + Phosphoenolpyruvate (R02320, EC 2.7.1.40). Catalysed by pyruvate kinase: pyk.
* Oxaloacetate <=> L-Aspartate. L-Aspartate + H2O + Oxygen <=> Oxaloacetate + Ammonia + Hydrogen peroxide (R00357, EC 1.4.3.16). Catalysed by L-aspartate oxidase: JI749_05090.
* Glyoxylate <=> Glycolate. Glycolate + NAD+ <=> Glyoxylate + NADH + H+ (R00717, EC 1.1.1.26). Catalysed by glyoxylate reductase: JI749_01750.
* 2-Oxoglutarate <=> Succinyl-CoA. 2-Oxoglutarate + CoA + NAD+ <=> Succinyl-CoA + CO2 + NADH + H+ (R08549, EC 1.2.1.105). Catalysed by 2-oxoglutarate dehydrogenase E1 component: JI749_06850; dihydrolipoyl dehydrogenase: JI749_06880, lpdA; 2-oxoglutarate dehydrogenase E2 component (dihydrolipoamide succinyltransferase): odhB.
* D-Glutamate <=> D-Glutamine. D-Glutamine + H2O <=> D-Glutamate + Ammonia (R01579, EC 3.5.1.2). Catalysed by phosphoribosylformylglycinamidine synthase subunit PurQ / glutaminase: purQ.
* L-Glutamine <=> D-Glutamine (R00579, EC 5.1.1.10). Catalysed by amino-acid racemase: JI749_03545.
* 2-Hydroxy-6-oxoocta-2,4,7-trienoate <=> 3-Vinylcatechol. 3-Vinylcatechol + Oxygen <=> 2-Hydroxy-6-oxoocta-2,4,7-trienoate (R05404, EC 1.13.11.2). Catalysed by catechol 2,3-dioxygenase: JI749_17190.
* 2-Methylprop-2-enoyl-CoA <=> (S)-3-Hydroxyisobutyryl-CoA. 2-Methylprop-2-enoyl-CoA + H2O <=> (S)-3-Hydroxyisobutyryl-CoA (R04224, EC 4.2.1.17). Catalysed by 3-hydroxyacyl-CoA dehydrogenase / enoyl-CoA hydratase / 3-hydroxybutyryl-CoA epimerase: JI749_05435.
* (S)-Methylmalonate semialdehyde <=> Propanoyl-CoA. (S)-Methylmalonate semialdehyde + CoA + NAD+ <=> Propanoyl-CoA + CO2 + NADH + H+ (R00935, EC 1.2.1.27). Catalysed by malonate-semialdehyde dehydrogenase (acetylating) / methylmalonate-semialdehyde dehydrogenase: JI749_01865, JI749_08165.
* (S)-Methylmalonate semialdehyde <=> Methylmalonate. (S)-Methylmalonate semialdehyde + NAD+ + H2O <=> Methylmalonate + NADH + H+ (R03869, EC 1.2.1.3). Catalysed by aldehyde dehydrogenase (NAD+): JI749_00110.
* (S)-Methylmalonate semialdehyde <=> L-3-Aminoisobutanoate. L-Alanine + (S)-Methylmalonate semialdehyde <=> Pyruvate + L-3-Aminoisobutanoate (R04187, EC 2.6.1.18). Catalysed by beta-alanine--pyruvate transaminase: JI749_01870.
* 3-Fumarylpyruvate <=> Fumarate + Pyruvate. 3-Fumarylpyruvate + H2O <=> Fumarate + Pyruvate (R01085, EC 3.7.1.20). Catalysed by fumarylpyruvate hydrolase: JI749_03910.
* L-Phenylalanine <=> 2-Phenylacetamide. L-Phenylalanine + Oxygen <=> 2-Phenylacetamide + CO2 (R00698, EC 1.11.1.21). Catalysed by catalase-peroxidase: katG (JI749_08840).
* Mandelonitrile <=> Prunasin. Prunasin + H2O <=> Mandelonitrile + D-Glucose (R02558, EC 3.2.1.21). Catalysed by beta-glucosidase: JI749_04475; beta-glucosidase: JI749_16500.
* Prunasin <=> Amygdalin. Prunasin + D-Glucose <=> Amygdalin + H2O (R02985, EC 3.2.1.21). Catalysed by beta-glucosidase: JI749_04475; beta-glucosidase: JI749_16500.
* Quercetin <=> Isoquercitrin. Isoquercitrin + H2O <=> Quercetin + beta-D-Glucose (R13065, EC 3.2.1.21). Catalysed by beta-glucosidase: JI749_04475; beta-glucosidase: JI749_16500.
* Ferulate <=> Feruloyl-CoA. Ferulate + CoA + ATP <=> Feruloyl-CoA + Products of ATP breakdown (R05744, EC 6.2.1.34). Catalysed by trans-feruloyl-CoA synthase: JI749_05640.
* 4-Coumaryl alcohol <=> p-Hydroxyphenyl lignin (R04007, EC 1.11.1.21). Catalysed by catalase-peroxidase: katG.
* Coniferyl alcohol <=> Guaiacyl lignin (R02596, EC 1.11.1.21). Catalysed by catalase-peroxidase: katG.
* Sinapyl alcohol <=> Syringyl lignin (R03919, EC 1.11.1.21). Catalysed by catalase-peroxidase: katG.
* Itaconate <=> Itaconyl-CoA. ATP + Itaconate + CoA <=> ADP + Orthophosphate + Itaconyl-CoA (R02404, EC 6.2.1.5). Catalysed by succinyl-CoA synthetase alpha subunit: sucD; succinyl-CoA synthetase beta subunit: sucC.
* Glycerone phosphate <=> Methylglyoxal. Glycerone phosphate <=> Methylglyoxal + Orthophosphate (R01016, EC 4.2.3.3). Catalysed by methylglyoxal synthase: JI749_04140.
* 2-Deoxy-5-keto-D-gluconic acid 6-phosphate <=> 2-Deoxy-5-keto-D-gluconic acid. 2-Deoxy-5-keto-D-gluconic acid + ATP <=> 2-Deoxy-5-keto-D-gluconic acid 6-phosphate + ADP (R05661, EC 2.7.1.92). Catalysed by 5-dehydro-2-deoxygluconokinase: iolC (JI749_08145).
* D-Ribulose 5-phosphate <=> D-Ribulose. ATP + D-Ribulose <=> ADP + D-Ribulose 5-phosphate (R01526, EC 2.7.1.47). Catalysed by D-ribulokinase: JI749_07080.
* GTP <=> GMP. GTP + H2O <=> GMP + Diphosphate (R00426, EC 3.6.1.9). Catalysed by nucleoside triphosphate diphosphatase: mazG.
* GTP <=> Guanosine 3'-diphosphate 5'-triphosphate. ATP + GTP <=> AMP + Guanosine 3'-diphosphate 5'-triphosphate (R00429, EC 2.7.6.5). Catalysed by GTP diphosphokinase / guanosine-3',5'-bis(diphosphate) 3'-diphosphatase: JI749_13670.
* Guanosine 3'-diphosphate 5'-triphosphate <=> Guanosine 3',5'-bis(diphosphate). Guanosine 3'-diphosphate 5'-triphosphate + H2O <=> Guanosine 3',5'-bis(diphosphate) + Orthophosphate (R03409, EC 3.6.1.11, 3.6.1.40). Catalysed by exopolyphosphatase / guanosine-5'-triphosphate,3'-diphosphate pyrophosphatase: JI749_11605, JI749_14315.
* Guanosine 3',5'-bis(diphosphate) <=> GDP. Guanosine 3',5'-bis(diphosphate) + H2O <=> GDP + Diphosphate (R00336, EC 3.1.7.2). Catalysed by GTP diphosphokinase / guanosine-3',5'-bis(diphosphate) 3'-diphosphatase: JI749_13670.
* GDP <=> GTP. GTP + Pyruvate <=> GDP + Phosphoenolpyruvate (R00430, EC 2.7.1.40). Catalysed by pyruvate kinase: pyk.
* GTP <=> 3',5'-Cyclic GMP. GTP <=> 3',5'-Cyclic GMP + Diphosphate (R00434, EC 4.6.1.1). Catalysed by adenylate cyclase: JI749_00670, JI749_13460.
* Guanine <=> GMP. GMP + Diphosphate <=> Guanine + 5-Phospho-alpha-D-ribose 1-diphosphate (R01229, EC 2.4.2.22, 2.4.2.8). Catalysed by hypoxanthine phosphoribosyltransferase: hpt (JI749_05180); xanthine phosphoribosyltransferase: gpt (JI749_10245).
* Xanthine <=> Xanthosine 5'-phosphate. Xanthosine 5'-phosphate + Diphosphate <=> Xanthine + 5-Phospho-alpha-D-ribose 1-diphosphate (R02142, EC 2.4.2.22, 2.4.2.8). Catalysed by hypoxanthine phosphoribosyltransferase: hpt; xanthine phosphoribosyltransferase: gpt.
* Xanthosine 5'-phosphate <=> Xanthosine. Xanthosine 5'-phosphate + H2O <=> Xanthosine + Orthophosphate (R02719, EC 3.1.3.5). Catalysed by 5'/3'-nucleotidase: surE; 5'-nucleotidase / UDP-sugar diphosphatase: JI749_07235.
* Xanthosine <=> Xanthine. Xanthosine + Orthophosphate <=> Xanthine + alpha-D-Ribose 1-phosphate (R02297, EC 2.4.2.1). Catalysed by purine-nucleoside phosphorylase: JI749_00120; purine-nucleoside phosphorylase: deoD.
* dGTP <=> dGMP. dGTP + H2O <=> dGMP + Diphosphate (R01855, EC 3.6.1.-). Catalysed by XTP/dITP diphosphohydrolase: JI749_02640.
* dGTP <=> Deoxyguanosine. dGTP + H2O <=> Deoxyguanosine + Triphosphate (R01856, EC 3.1.5.1). Catalysed by dGTPase: JI749_12845.
* Deoxyguanosine <=> dGMP. dGMP + H2O <=> Deoxyguanosine + Orthophosphate (R01968, EC 3.1.3.5, 3.1.3.89). Catalysed by 5'/3'-nucleotidase: surE; 5'-nucleotidase: JI749_15735; 5'-nucleotidase / UDP-sugar diphosphatase: JI749_07235.
* Deoxyguanosine <=> Guanine. Deoxyguanosine + Orthophosphate <=> Guanine + 2-Deoxy-D-ribose 1-phosphate (R01969, EC 2.4.2.1). Catalysed by purine-nucleoside phosphorylase: JI749_00120; purine-nucleoside phosphorylase: deoD.
* Dihydrofolate <=> Folate. Dihydrofolate + NAD+ <=> Folate + NADH + H+ (R02235, EC 1.5.1.3). Catalysed by dihydrofolate reductase: JI749_09085.
* Folate <=> Tetrahydrofolate. Tetrahydrofolate + 2 NAD+ <=> Folate + 2 NADH + 2 H+ (R00937, EC 1.5.1.3). Catalysed by dihydrofolate reductase: JI749_09085.
* Tetrahydrofolate <=> 10-Formyltetrahydrofolate. 10-Formyltetrahydrofolate + H2O <=> Formate + Tetrahydrofolate (R00944, EC 3.5.1.10). Catalysed by formyltetrahydrofolate deformylase: purU (JI749_03940), purU (JI749_09305).
* Folinic acid <=> 5,10-Methenyltetrahydrofolate. ATP + Folinic acid + H+ <=> ADP + Orthophosphate + 5,10-Methenyltetrahydrofolate (R02301, EC 6.3.3.2). Catalysed by 5-formyltetrahydrofolate cyclo-ligase: JI749_06030.
* Tetrahydrofolate <=> 10-Formyltetrahydrofolate. L-Methionyl-tRNA + 10-Formyltetrahydrofolate <=> Tetrahydrofolate + N-Formylmethionyl-tRNA (R03940, EC 2.1.2.9). Catalysed by methionyl-tRNA formyltransferase: JI749_17285.
* Tetrahydrofolate <=> 5,10-Methenyltetrahydrofolate. 5'-Phosphoribosylglycinamide + 5,10-Methenyltetrahydrofolate + H2O <=> 5'-Phosphoribosyl-N-formylglycinamide + Tetrahydrofolate (R04326, EC 2.1.2.2). Catalysed by phosphoribosylglycinamide formyltransferase 1: JI749_11635.
* Folate <=> Tetrahydrofolate. Tetrahydrofolate + 2 NADP+ <=> Folate + 2 NADPH + 2 H+ (R00940, EC 1.5.1.3). Catalysed by dihydrofolate reductase: JI749_09085.
* Dihydrofolate <=> Folate. Dihydrofolate + NADP+ <=> Folate + NADPH + H+ (R02236, EC 1.5.1.3). Catalysed by dihydrofolate reductase: JI749_09085.
* L-Methionine <=> Methanethiol. O-Acetyl-L-homoserine + Methanethiol <=> L-Methionine + Acetate (R00651, EC 2.5.1.49). Catalysed by O-acetylhomoserine (thiol)-lyase: JI749_10085.
* Thiosulfate <=> Sulfite. Thiosulfate + Cyanide ion <=> Sulfite + Thiocyanate (R01931, EC 2.8.1.1). Catalysed by thiosulfate/3-mercaptopyruvate sulfurtransferase: sseA.
* AMP <=> Adenine. AMP + H2O <=> Adenine + D-Ribose 5-phosphate (R00182, EC 3.2.2.4). Catalysed by AMP nucleosidase: JI749_11335.
* Adenosine <=> Adenine. Adenosine + Orthophosphate <=> Adenine + alpha-D-Ribose 1-phosphate (R01561, EC 2.4.2.1). Catalysed by purine-nucleoside phosphorylase: JI749_00120; purine-nucleoside phosphorylase: deoD; purine-nucleoside/S-methyl-5'-thioadenosine phosphorylase / adenosine deaminase: pgeF.
* AMP <=> Adenine. AMP + Diphosphate <=> Adenine + 5-Phospho-alpha-D-ribose 1-diphosphate (R00190, EC 2.4.2.7). Catalysed by adenine phosphoribosyltransferase: JI749_07555.
* ATP <=> AMP. ATP + H2O <=> AMP + Diphosphate (R00087, EC 3.6.1.9). Catalysed by nucleoside triphosphate diphosphatase: mazG.
* ATP <=> 3',5'-Cyclic AMP. ATP <=> 3',5'-Cyclic AMP + Diphosphate (R00089, EC 4.6.1.1). Catalysed by adenylate cyclase: JI749_00670, JI749_13460.
* dATP <=> dADP. dATP + Pyruvate <=> dADP + Phosphoenolpyruvate (R01138, EC 2.7.1.40). Catalysed by pyruvate kinase: pyk.
* dADP <=> dAMP. ATP + dAMP <=> ADP + dADP (R01547, EC 2.7.4.3). Catalysed by adenylate kinase: JI749_10865.
* dAMP <=> Deoxyadenosine. dAMP + H2O <=> Deoxyadenosine + Orthophosphate (R02088, EC 3.1.3.5, 3.1.3.89). Catalysed by 5'/3'-nucleotidase: surE; 5'-nucleotidase: JI749_15735; 5'-nucleotidase / UDP-sugar diphosphatase: JI749_07235.
* Deoxyadenosine <=> Adenine. Deoxyadenosine + Orthophosphate <=> Adenine + 2-Deoxy-D-ribose 1-phosphate (R02557, EC 2.4.2.1). Catalysed by purine-nucleoside phosphorylase: JI749_00120; purine-nucleoside phosphorylase: deoD.
* Methanesulfonic acid <=> Sulfite. Methanesulfonic acid + Reduced FMN + Oxygen <=> FMN + Sulfite + H2O + Formaldehyde (R10206, EC 1.14.14.34, 1.14.14.5). Catalysed by FMN reductase: msuE (JI749_11120).
